Exchange and demand reactions in an organism or community that the file does not name
Subsystem of SRR9205879.asm1 (Gibbons-Lab/2021_microbiome_course_data), a genome-scale metabolic model of an organism or community that the file does not name. It holds 216 reactions.

Boundary reactions, cytosol, leaves the system: P-Cresol; 4-Hydroxy-benzyl alcohol; S-Adenosyl-4-methylthio-2-oxobutanoate; Lipoate (protein bound); Siroheme.

Boundary reactions, extracellular space, both ways: 1,4-alpha-D-glucan; 2',3'-Cyclic AMP; 2',3'-Cyclic CMP; 2',3'-Cyclic GMP; 2',3'-Cyclic UMP; 2,5-diketo-D-gluconate; 2-Aminoethylphosphonate; N 2 methyl 3 5 dinitrophenyl 4 methyl 3 5 dinitroaniline; 2 methylpropanoic acid; N N bis 3 5 dinitrotolyl amine; 3 AMP; 3 CMP; 3 methylbutanoic acid; 3 UMP; 4-Aminobutanoate; 4-Amino-5-hydroxymethyl-2-methylpyrimidine; Trans 4 Hydroxy L proline; 5'-deoxyribose; 5-Methylcytosine; 5-Methylthio-D-ribose; L-alanine-L-glutamate; 4-aminobenzoate-glutamate; L Arabinitol; L Arabinitol; Acetaldehyde; N-Acetyl-D-glucosamine; N-Acetyl-L-glutamate; R Acetoin; Adenine; D-Alanine; L-Alanine; Alginate 5 units of D mannuronate completelly acetylated; L-Arabinose; Alpha-L-Arabinan (3 subunits); L-Arginine; L-Asparagine; L-Aspartate; Biotin; Benzoate; Calcium; L-Carnosine; Cellobiose; Choline; Choline sulfate; Chorismate; Citrate; Chloride; Carboxymycobactin T (R=8 carbon, final carbon is carboxyl group); CO2; Carbon monoxide; Co2+; 4-Cresol; Copper; L-Cysteine; DAMP; Decanoate (n-C10:0); DCMP; DGMP; DIMP C10H12N4O7P; Deoxyribose; DTMP; DUMP; 1-deoxy-D-xylulose; Enterochelin; Formaldehyde; Fe2+; Iron (Fe3+); Fe(III)dicitrate; Ferrypyoverdine P putida KT2440 specific; Fe-enterobactin; Folate; D-Fructose; L-Fucose; Fumarate; Sn-Glycero-3-phosphocholine; Glycerophosphoglycerol; Glycerophosphoserine; Beta D-Galactose; D-Galactose; Galactomannan(n=4 repeat units mannose, alpha-1,4 man); Galactomannan(n=6 repeat units mannose, alpha-1,4 man); D-Galacturonate; Glycolaldehyde; D-Glucose; Glucomannan (n=4 repeat units, glc beta-1,4 man); Glucomannan (n=6 repeat units, glc beta-1,4 man); D-Glucuronate; L-Glutamine; L-Glutamate; Beta-1,3/1,4-glucan (Barley, n=4, Glc beta1->3,4 Glc); Beta-1,3/1,4-glucan (Barley, n=6, Glc beta1->3,4 Glc); Glycine; Glycine betaine; Glycerol 2-phosphate; Glycerol 3-phosphate; Glycerol; Glycolate; Oxidized glutathione; Reduced glutathione; Guanine; Hydrogen peroxide; H2O; Hydrogen sulfide; H+; Hydroxylamine; Bicarbonate; L-Histidine; Hexanoate (n-C6:0); Isobutanol; L-Isoleucine; IMP; Indole; Myo-Inositol; Iron bound extracellular staphyloferrin A; Iron bound extracellular staphyloferrin B; Potassium; D-Lactate; L-Lactate; Lactose; L-Leucine; Lipoate; Laminaribiose; L-Lysine; M-Xylene; D-Malate; L-Malate; D-Mannose; 2(alpha-D-Mannosyl)-D-glycerate; Mannotetraose; Melibiose; Methanol; D-Methionine; L-Methionine; 1-O-methyl-Beta-D-glucuronate; L methionine R oxide; L Methionine S oxide; Magnesium; Manganese; Molybdate; Methanesulfonate; Nitrogen; Ammonium; Nitrite; Nitrate; Nitric oxide; O2; Octadecenoate (n-C18:1); Octanoate (n-C8:0); Ornithine; Oxalate.

Boundary reactions, extracellular space, both ways: P-methyltoluene; Phenylacetaldehyde; Phenylethyl alcohol; Phenethylamine; L-Phenylalanine; Protoheme; Phosphate; Pimelate; Diphosphate; Phosphonate; L-Proline; L-Prolinylglycine; O-Phospho-L-serine; Pentanoate; Putrescine; Pyoverdine P putida specific; Alpha-D-Ribose 5-phosphate; Raffinose; D-Ribose; Riboflavin C17H20N4O6; L-Rhamnose; Sulfur; Salicylate; Salmochelin-S4; Salmochelin-S4-Fe-III; D-Sorbitol; Selenate; D-Serine; L-Serine; Siroheme; Selenite; Sulfate; Spermidine; Staphyloferrin A; Staphyloferrin B; Succinate; D-tartrate; Thiamin; L-Threonine; L-Threonine O-3-phosphate; Thymine; 2 4 6 Trinitrotoluene; Toluene; Trehalose; L-Tryptophan; Trithionate; L-Tyrosine; Undecaprenyl diphosphate; Undecaprenyl phosphate; UDPglucose; Uracil; Urate; Urea; L-Valine; Xanthine; Xanthosine 5'-phosphate; Xylotriose; D-Xylose; Xylan (4 backbone units, 1 glcur side chain); Xylobiose; Zinc.